One subsystem of Galagan2015 (erolkavvas/iEK1011_materials), a genome-scale metabolic model of Mycobacterium tuberculosis H37Rv: 11 reactions and 15 genes.

1. aldehyde dehydrogenase (NAD)
   NAD + ACAL => NADH + AC  (cytoplasm)
   Genes: Rv0458

2. acetyl-CoA synthetase
   ATP + COA + AC => ACCOA + PPi + AMP  (cytoplasm)
   Genes: acs

3. phosphate acetyltransferase pta
   ACETYLP + COA <=> ACCOA + PI  (cytoplasm)
   Genes: pta

4. acetate kinase ackA
   ATP + AC => ACETYLP + ADP  (cytoplasm)
   Genes: ackA

5. acylphosphatase
   ACETYLP => PI + AC  (cytoplasm)
   Genes: acyP

6. D-lactate dehydrogenase
   LAC + NAD <=> NADH + PYR  (cytoplasm)
   Genes: serA2

7. pyruvate phosphate dikinase ppdK
   ATP + PI + PYR => PEP + PPi + AMP  (cytoplasm)
   Genes: ppdK

8. L-lactate dehydrogenase, lldD1 or lldD2
   LLAC + NAD <=> NADH + PYR  (cytoplasm)
   Genes: lldD2 or Rv0694

9. malate enzyme (malate dehydrogenase (oxaloacetate-decarboxylating))
   MAL + NAD => NADH + CO2 + PYR  (cytoplasm)
   Genes: mez

10. alcohol dehydrogenase adhA, adh, adhE1, adhB
   NADH + ACAL <=> ETH + NAD  (cytoplasm)
   Genes: adhA or adh or adhE1 or adhB

11. alcohol dehydrogenase (nadp dependent) adhC
   NADPH + ACAL <=> ETH + NADP  (cytoplasm)
   Genes: adhC

Genes: acs, Rv0458, ppdK, serA2, lldD2, Rv0694, mez, adhA, adh, adhE1, adhB, adhC, ackA, pta, acyP

Subsystem: Pyruvate metabolism